Path2Models BMID000000142353: D-Arginine and D-ornithine metabolism
Organism: Staphylococcus aureus (strain MRSA ST398 / isolate S0385)
3 reactions and 1 gene.
The model assigns no subsystems; reactions are grouped by the KEGG pathway of their KEGG reaction, so a group may be only a fragment of its pathway. Arrows are two-way because the pipeline did not curate directions.

- D-argininium(1+) + a 2-oxocarboxylate <=> 5-guanidino-2-oxopentanoate + a D-amino acid in the intracellular. D-Arginine:2-oxoglutarate aminotransferase (EC 2.6.1.21), encoded by SAPIG1803. KEGG R02924.
- D-ornithinium(1+) + a 2-oxocarboxylate <=> 5-amino-2-oxopentanoic acid zwitterion + a D-amino acid in the intracellular. D-Ornithine:2-oxoglutarate aminotransferase (EC 2.6.1.21), encoded by SAPIG1803. KEGG R02459.
- NH4(+) + 5-amino-2-oxopentanoic acid zwitterion + hydrogen peroxide <=> D-ornithinium(1+) + H2O + dioxygen in the intracellular. D-Ornithine:oxygen oxidoreductase (deaminating) (EC 1.4.3.3), encoded by SAPIG1803. KEGG R02457.